bg11-EX_photon_e:95.61-wt_39Context_Model (extrevaro/e-merlin): Ubiquinone and other pterpenoids biosynthesis
Organism: an organism or community that the file does not name
7 reactions and 5 genes.
The model file names no subsystems; reactions are grouped by the subsystem or pathway that their identifiers have in BiGG, VMH, KEGG or MetaCyc, so a group may be only a fragment of its pathway.

1. Homogenitisate phytyltransferase, EC 2.5.1.115
   Homogentisate C8H7O4 + H+ + Phytyl diphosphate → CO2 + Diphosphate + 2-Methyl-6-phytylquinol  (cytosol)
   Genes: SGL_RS08065

2. 2-methyl-6-phytylbenzoquinone methyltransferase, EC 2.1.1.295
   S-Adenosyl-L-methionine + 2-Methyl-6-phytylquinol ⇌ H+ + S-Adenosyl-L-homocysteine + 2,3-Dimethyl-5-phytylquinol  (cytosol)
   Genes: SGL_RS11800

3. Tocopherol cyclase (g), EC 5.5.1.24
   2,3-Dimethyl-5-phytylquinol ⇌ Gamma-Tocopherol  (cytosol)
   Genes: SGL_RS08070

4. Tocopherol O-methyltransferase, EC 2.1.1.95
   S-Adenosyl-L-methionine + Gamma-Tocopherol ⇌ H+ + S-Adenosyl-L-homocysteine + Alpha-Tocopherol  (cytosol)
   Genes: SGL_RS15350

5. Tocopherol O-methyltransferase(2), EC 2.1.1.95
   S-Adenosyl-L-methionine + Delta-Tocopherol ⇌ H+ + S-Adenosyl-L-homocysteine + Beta-Tocopherol  (cytosol)
   Genes: SGL_RS15350

6. Tocopherol cyclase (d), EC 5.5.1.24
   2-Methyl-6-phytylquinol → Delta-Tocopherol  (cytosol)
   Genes: SGL_RS08070

7. 1,4-dihydroxy-2-naphthoate phytyltransferase
   2 Oxidized ferredoxin + Phytyl diphosphate + 1,4-Dihydroxy-2-naphthoate → H+ + CO2 + Diphosphate + 2 Reduced ferredoxin + Demethylphylloquinone  (cytosol)
   Genes: SGL_RS09385

Genes: SGL_RS08065, SGL_RS11800, SGL_RS08070, SGL_RS15350, SGL_RS09385